Fluorobenzoate degradation in Enterobacter cloacae subsp cloacae 08XA1
Subsystem of AGORA2 Enterobacter cloacae subsp cloacae 08XA1, a genome-scale metabolic model of Enterobacter cloacae subsp cloacae 08XA1, version 2.01. It holds 8 reactions and 2 genes.

- 2-Fluorobenzoate + proton + Nicotinamide adenine dinucleotide - reduced + O2 -> 2-Fluorocyclohexadiene-cis,cis-1,2-diol-1-carboxylate + Nicotinamide adenine dinucleotide in the cytosol. 2-fluorobenzoate,NADH:oxygen oxidoreductase (1,2-hydroxylating), encoded by WP_003860044.1.
- 2-Fluorobenzoate + proton + Nicotinamide adenine dinucleotide - reduced + O2 -> 6-Fluorocyclohexadiene-cis,cis-1,2-diol-1-carboxylate + Nicotinamide adenine dinucleotide in the cytosol. 2-fluorobenzoate,NADH:oxygen oxidoreductase (1,2-hydroxylating), encoded by WP_003860044.1.
- 3-Fluorobenzoate + proton + Nicotinamide adenine dinucleotide - reduced + O2 -> 3-Fluorocyclohexadiene-cis,cis-1,2-diol-1-carboxylate + Nicotinamide adenine dinucleotide in the cytosol. 3-fluorobenzoate,NADH:oxygen oxidoreductase (1,2-hydroxylating), encoded by WP_003860044.1.
- 3-Fluorocyclohexadiene-cis,cis-1,2-diol-1-carboxylate + Nicotinamide adenine dinucleotide -> 3-Fluorocatechol + Carbon dioxide + Nicotinamide adenine dinucleotide - reduced in the cytosol. 3-fluorocyclohexadiene-cis,cis-1,2-diol-1-carboxylate:NAD+oxidoreductase (decarboxylating), encoded by WP_015571174.1.
- 3-Fluorobenzoate + proton + Nicotinamide adenine dinucleotide - reduced + O2 -> 5-Fluorocyclohexadiene-cis,cis-1,2-diol-1-carboxylate + Nicotinamide adenine dinucleotide in the cytosol. 3-fluorobenzoate,NADH:oxygen oxidoreductase (1,2-hydroxylating), encoded by WP_003860044.1.
- 5-Fluorocyclohexadiene-cis,cis-1,2-diol-1-carboxylate + Nicotinamide adenine dinucleotide <-> 4-Fluorocatechol + Carbon dioxide + Nicotinamide adenine dinucleotide - reduced in the cytosol. 5-Fluorocyclohexadiene-cis,cis-1,2-diol-1-carboxylate:NAD+oxidoreductase (decarboxylating), encoded by WP_015571174.1.
- 4-Fluorocyclohexadiene-cis,cis-1,2-diol-1-carboxylate + Nicotinamide adenine dinucleotide <-> 4-Fluorocatechol + Carbon dioxide + Nicotinamide adenine dinucleotide - reduced in the cytosol. 4-fluorocyclohexadiene-cis,cis-1,2-diol-1-carboxylate:NAD+oxidoreductase (decarboxylating), encoded by WP_015571174.1.
- 4-Fluorobenzoate + proton + Nicotinamide adenine dinucleotide - reduced + O2 -> 4-Fluorocyclohexadiene-cis,cis-1,2-diol-1-carboxylate + Nicotinamide adenine dinucleotide in the cytosol. 4-fluorobenzoate,NADH:oxygen oxidoreductase (1,2-hydroxylating), encoded by WP_003860044.1.